One subsystem of KBase model GCF_002211785.1, a genome-scale metabolic model of Francisella halioticida: 43 reactions and 27 genes.
The model file names no subsystems; reactions are grouped by the subsystem or pathway that their identifiers have in BiGG, VMH, KEGG or MetaCyc, so a group may be only a fragment of its pathway.

1. guanosine-3',5'-bis(diphosphate) 3'-diphosphohydrolase, EC 3.1.7.2
   H2O + Guanosine 3',5'-bis(diphosphate) → PPi + GDP  (cytosol)
   Genes: CDV26_RS03855

2. ATP:AMP phosphotransferase, EC 2.7.4.3
   ATP + AMP + H+ ⇌ 2 ADP  (cytosol)
   Genes: CDV26_RS05005

3. 1-(5-Phospho-D-ribosyl)-5-amino-4-imidazolecarboxylate carboxy-lyase, EC 4.1.1.21
   H+ + 5'-Phosphoribosyl-4-carboxy-5-aminoimidazole → CO2 + AIR  (cytosol)
   Genes: (CDV26_RS09705 and CDV26_RS09700) or CDV26_RS09700 or CDV26_RS09705

4. 2-(Formamido)-N1-(5-phosphoribosyl)acetamidine cyclo-ligase (ADP-forming), EC 6.3.3.1
   ATP + 5'-Phosphoribosylformylglycinamidine ⇌ ADP + Phosphate + H+ + AIR  (cytosol)
   Genes: CDV26_RS09720

5. rxn04457
   5-Hydroxy-2-oxo-4-ureido-2,5-dihydro-1H-imidazole-5-carboxylate → CO2 + (R)-Allantoin  (cytosol)

6. 5-phosphoribosylamine:diphosphate phospho-alpha-D-ribosyltransferase (glutamate-amidating), EC 2.4.2.14
   H2O + L-Glutamine + PRPP → PPi + L-Glutamate + H+ + 5-Phosphoribosylamine  (cytosol)
   Genes: CDV26_RS00390

7. 5-Phospho-D-ribosylamine:glycine ligase (ADP-forming), EC 6.3.4.13
   ATP + Glycine + 5-Phosphoribosylamine → ADP + Phosphate + H+ + GAR  (cytosol)
   Genes: CDV26_RS09715

8. 10-Formyltetrahydrofolate:5'-phosphoribosylglycinamide formyltransferase, EC 2.1.2.2
   10-Formyltetrahydrofolate + GAR ⇌ H+ + Tetrahydrofolate + N-Formyl-GAR  (cytosol)
   Genes: CDV26_RS09710

9. 10-Formyltetrahydrofolate:5'-phosphoribosyl-5-amino-4-imidazolecarboxamide formyltransferase, EC 2.1.2.3
   10-Formyltetrahydrofolate + AICAR ⇌ Tetrahydrofolate + FAICAR  (cytosol)
   Genes: CDV26_RS01700

10. IMP 1,2-hydrolase (decyclizing), EC 2.1.2.3, 3.5.4.10
   H2O + IMP ⇌ FAICAR  (cytosol)
   Genes: CDV26_RS01700

11. 5'-Phosphoribosylformylglycinamide:L-glutamine amido-ligase (ADP-forming), EC 6.3.5.3
   H2O + ATP + L-Glutamine + N-Formyl-GAR → ADP + Phosphate + L-Glutamate + H+ + 5'-Phosphoribosylformylglycinamidine  (cytosol)
   Genes: CDV26_RS00395

12. ATP:GDP phosphotransferase, EC 2.7.4.6
   ATP + GDP ⇌ ADP + GTP  (cytosol)
   Genes: CDV26_RS02515

13. P1,P4-bis(5'-adenosyl)-tetraphosphate nucleotidebisphosphohydrolase, EC 3.6.1.41
   H2O + AppppA → 2 ADP  (cytosol)
   Genes: CDV26_RS04255

14. ATP:(d)GMP phosphotransferase, EC 2.7.4.12, 2.7.4.8
   ATP + H+ + dGMP ⇌ ADP + dGDP  (cytosol)
   Genes: CDV26_RS04595

15. ATP:dGDP phosphotransferase, EC 2.7.4.6
   ATP + dGDP ⇌ ADP + dGTP  (cytosol)
   Genes: CDV26_RS02515

16. guanosine:phosphate alpha-D-ribosyltransferase, EC 2.4.2.1, 2.4.2.15
   Phosphate + Guanosine ⇌ Guanine + Ribose 1-phosphate  (cytosol)
   Genes: CDV26_RS06060 and CDV26_RS09480

17. GMP:diphosphate 5-phospho-alpha-D-ribosyltransferase, EC 2.4.2.22, 2.4.2.7, 2.4.2.8
   PRPP + Guanine → PPi + H+ + GMP  (cytosol)
   Genes: CDV26_RS01715

18. ATP:GMP phosphotransferase, EC 2.7.4.8
   ATP + H+ + GMP ⇌ ADP + GDP  (cytosol)
   Genes: CDV26_RS04595

19. Deoxyguanosine:orthophosphate ribosyltransferase, EC 2.4.2.1, 2.4.2.4
   Phosphate + Deoxyguanosine ⇌ Guanine + deoxyribose-1-phosphate  (cytosol)
   Genes: CDV26_RS06060 and CDV26_RS09480

20. Deoxyadenosine:orthophosphate ribosyltransferase, EC 2.4.2.1
   Phosphate + Deoxyadenosine ⇌ Adenine + deoxyribose-1-phosphate  (cytosol)
   Genes: CDV26_RS06060 and CDV26_RS09480

21. AMP:diphosphate phospho-D-ribosyltransferase, EC 2.4.2.7, 2.4.2.8
   PRPP + Adenine → PPi + AMP + H+  (cytosol)
   Genes: CDV26_RS10720

22. Adenosine:phosphate alpha-D-ribosyltransferase, EC 2.4.2.1
   Phosphate + Adenosine ⇌ Adenine + Ribose 1-phosphate  (cytosol)
   Genes: CDV26_RS06060 and CDV26_RS09480

23. inosine:phosphate alpha-D-ribosyltransferase, EC 2.4.2.1, 2.4.2.15
   Phosphate + Inosine ⇌ HYXN + Ribose 1-phosphate  (cytosol)
   Genes: CDV26_RS06060 and CDV26_RS09480

24. IMP:diphosphate phospho-D-ribosyltransferase, EC 2.4.2.8
   PRPP + HYXN → PPi + H+ + IMP  (cytosol)
   Genes: CDV26_RS01715

25. IMP:L-aspartate ligase (GDP-forming), EC 6.3.4.4
   GTP + L-Aspartate + IMP → Phosphate + GDP + 2 H+ + Adenylosuccinate  (cytosol)
   Genes: CDV26_RS01710

26. N6-(1,2-dicarboxyethyl)AMP AMP-lyase (fumarate-forming), EC 4.3.2.2
   Adenylosuccinate ⇌ AMP + Fumarate  (cytosol)
   Genes: CDV26_RS00440

27. 1-(5'-Phosphoribosyl)-5-amino-4-(N-succinocarboxamide)-imidazole AMP-lyase, EC 4.3.2.2
   SAICAR ⇌ H+ + Fumarate + AICAR  (cytosol)
   Genes: CDV26_RS00440

28. IMP:NAD+ oxidoreductase, EC 1.1.1.205
   H2O + NAD + IMP ⇌ NADH + H+ + XMP  (cytosol)
   Genes: CDV26_RS05165

29. Xanthosine-5'-phosphate:ammonia ligase (AMP-forming), EC 6.3.4.1, 6.3.5.2
   ATP + NH3 + XMP → PPi + AMP + 3 H+ + GMP  (cytosol)

30. Deoxyinosine:orthophosphate ribosyltransferase, EC 2.4.2.1, 2.4.2.4
   Phosphate + Deoxyinosine ⇌ HYXN + deoxyribose-1-phosphate  (cytosol)
   Genes: CDV26_RS06060 and CDV26_RS09480

31. Xanthosine:orthophosphate ribosyltransferase, EC 2.4.2.-, 2.4.2.1
   Phosphate + Xanthosine ⇌ XAN + Ribose 1-phosphate  (cytosol)
   Genes: CDV26_RS06060 and CDV26_RS09480

32. XMP:pyrophosphate phosphoribosyltransferase, EC 2.4.2.22, 2.4.2.8
   PRPP + XAN → PPi + H+ + XMP  (cytosol)
   Genes: CDV26_RS01715

33. ATP:IDP phosphotransferase, EC 2.7.4.6
   ATP + IDP ⇌ ADP + ITP  (cytosol)
   Genes: CDV26_RS02515

34. ADPribose ribophosphohydrolase, EC 3.6.1.-, 3.6.1.13, 3.6.1.21
   H2O + ADPribose → AMP + 2 H+ + ribose-5-phosphate  (cytosol)
   Genes: CDV26_RS08755

35. 2'-Deoxyadenosine 5'-diphosphate:oxidized-thioredoxin 2'-oxidoreductase, EC 1.17.4.1
   ADP + trdrd → H2O + dADP + trdox  (cytosol)
   Genes: CDV26_RS07880 or CDV26_RS07870

36. ATP:dAMP phosphotransferase, EC 2.7.4.11, 2.7.4.3
   ATP + H+ + dAMP ⇌ ADP + dADP  (cytosol)
   Genes: CDV26_RS05005

37. ATP:dADP phosphotransferase, EC 2.7.4.6
   ATP + dADP ⇌ ADP + dATP  (cytosol)
   Genes: CDV26_RS02515

38. ATP:GTP 3'-diphosphotransferase, EC 2.7.6.5
   ATP + GTP ⇌ AMP + 2 H+ + Guanosine 5'-triphosphate,3'-diphosphate  (cytosol)
   Genes: CDV26_RS02840 or CDV26_RS03855 or CDV26_RS04125

39. ATP diphosphate-lyase (cyclizing; 3',5'-cyclic-AMP-forming), EC 4.6.1.1
   ATP → PPi + H+ + cAMP  (cytosol)
   Genes: CDV26_RS08505 or CDV26_RS08505

40. 2'-Deoxyguanosine 5'-diphosphate:oxidized-thioredoxin 2'-oxidoreductase, EC 1.17.4.1
   GDP + trdrd → H2O + dGDP + trdox  (cytosol)
   Genes: CDV26_RS07880 or CDV26_RS07870

41. Deoxyadenosine aminohydrolase, EC 3.5.4.4
   H2O + H+ + Deoxyadenosine → NH3 + Deoxyinosine  (cytosol)
   Genes: CDV26_RS05350

42. Adenosine aminohydrolase, EC 3.5.4.4
   H2O + H+ + Adenosine → NH3 + Inosine  (cytosol)
   Genes: CDV26_RS05350

43. 1-(5-Phosphoribosyl)-5-amino-4-carboxyimidazole:L-aspartate ligase (ADP-forming), EC 6.3.2.6
   ATP + L-Aspartate + 5'-Phosphoribosyl-4-carboxy-5-aminoimidazole → ADP + Phosphate + H+ + SAICAR  (cytosol)

Genes: CDV26_RS01715, CDV26_RS06060, CDV26_RS09480, CDV26_RS00440, CDV26_RS03855, CDV26_RS05005, CDV26_RS09705, CDV26_RS09700, CDV26_RS10720, CDV26_RS00390, CDV26_RS02515, CDV26_RS01710, CDV26_RS04255, CDV26_RS04595, CDV26_RS01700, CDV26_RS08755, CDV26_RS09715, CDV26_RS07880, CDV26_RS07870, CDV26_RS02840, CDV26_RS04125, CDV26_RS08505, CDV26_RS09720, CDV26_RS05165, CDV26_RS00395, CDV26_RS09710, CDV26_RS05350

Subsystem: Purine metabolism